Organism: Helicobacter winghamensis ATCC BAA-430
Category: Metabolite Pathway / Metabolic
Propagated by homology from SMP0002039

Description
The process of oleic acid B-oxidation starts with a 2-trans,5-cis-tetradecadienoyl-CoA that can be either be processed by an enoyl-CoA hydratase by interacting with a water molecules resulting in a 3-hydroxy-5-cis-tetradecenoyl-CoA, which can be oxidized in the fatty acid beta-oxidation. On the other hand 2-trans,5-cis-tetradecadienoyl-CoA can become a 3-trans,5-cis-tetradecadienoyl-CoA through a isomerase. This results interact with a water molecule through a acyl-CoA thioesterase resulting in a hydrogen ion, a coenzyme A and a 3,5-tetradecadienoate

Pathway: Oleic Acid Oxidation (SMP0465845)